Os_PlantSeed_SEED_model (rtsantos3/RiceMM): Vitamin B6 metabolism
Organism: Oryza sativa Japonica Group
14 reactions and 3 genes.
The model file names no subsystems; reactions are grouped by the subsystem or pathway that their identifiers have in BiGG, VMH, KEGG or MetaCyc, so a group may be only a fragment of its pathway.

1. Pyridoxine:NADP+ 4-oxidoreductase, EC 1.1.1.65
   NADP + Pyridoxol <-> NADPH + H+ + Pyridoxal  (cytosol)
   Genes: unknown gene

2. pyridoxal-5'-phosphate phosphohydrolase, EC 3.1.3.74
   H2O + Pyridoxal phosphate <-> Phosphate + Pyridoxal  (cytosol)
   Genes: unknown gene

3. ATP:pyridoxal 5'-phosphotransferase, EC 2.7.1.35
   ATP + Pyridoxal -> ADP + Pyridoxal phosphate + H+  (cytosol)
   Genes: LOC_Os12g40830

4. Pyridoxamine:pyruvate aminotransferase, EC 2.6.1.30
   Pyruvate + PM <-> L-Alanine + Pyridoxal  (cytosol)
   Genes: unknown gene

5. Pyridoxine:NADP+ 4-oxidoreductase, EC 1.1.1.65
   NADP + Pyridoxol <-> NADPH + H+ + Pyridoxal  (stroma)
   Genes: LOC_Os10g37330

6. ATP:pyridoxal 5'-phosphotransferase, EC 2.7.1.35
   ATP + Pyridoxal -> ADP + Pyridoxal phosphate + H+  (stroma)
   Genes: LOC_Os12g40830

7. ATP:pyridoxal 5'-phosphotransferase, EC 2.7.1.-, 2.7.1.35
   ATP + Pyridoxol -> ADP + H+ + Pyridoxine phosphate  (cytosol)
   Genes: LOC_Os12g40830

8. Pyridoxine 5-phosphate:oxygen oxidoreductase (deaminating), EC 1.4.3.5
   O2 + Pyridoxine phosphate -> Pyridoxal phosphate + H2O2  (cytosol)
   Genes: unknown gene

9. ATP:pyridoxal 5'-phosphotransferase, EC 2.7.1.-, 2.7.1.35
   ATP + Pyridoxol -> ADP + H+ + Pyridoxine phosphate  (stroma)
   Genes: LOC_Os12g40830

10. Pyridoxine 5-phosphate:oxygen oxidoreductase (deaminating), EC 1.4.3.5
   O2 + Pyridoxine phosphate -> Pyridoxal phosphate + H2O2  (stroma)
   Genes: LOC_Os10g23120

11. ATP:pyridoxal 5'-phosphotransferase, EC 2.7.1.35
   ATP + PM -> ADP + H+ + Pyridoxamine phosphate  (cytosol)
   Genes: LOC_Os12g40830

12. Pyridoxamine-5'-phosphate:oxygen oxidoreductase (deaminating), EC 1.4.3.5
   H2O + O2 + Pyridoxamine phosphate -> NH3 + Pyridoxal phosphate + H2O2  (cytosol)
   Genes: unknown gene

13. ATP:pyridoxal 5'-phosphotransferase, EC 2.7.1.35
   ATP + PM -> ADP + H+ + Pyridoxamine phosphate  (stroma)
   Genes: LOC_Os12g40830

14. Pyridoxamine-5'-phosphate:oxygen oxidoreductase (deaminating), EC 1.4.3.5
   H2O + O2 + Pyridoxamine phosphate -> NH3 + Pyridoxal phosphate + H2O2  (stroma)
   Genes: LOC_Os10g23120